Pyruvate metabolism in an organism or community that the file does not name
Subsystem of ModelinRefCondition_lac_D (SystemsBioinformatics/cbmpy), a genome-scale metabolic model of an organism or community that the file does not name. It holds 5 reactions.
The model file names no subsystems; reactions are grouped by the subsystem or pathway that their identifiers have in BiGG, VMH, KEGG or MetaCyc, so a group may be only a fragment of its pathway.

1. D-Lactaldehyde_NAD+ oxidoreductase (glutathione-formylating)
   NAD+ + Reduced glutathione + D-Lactaldehyde ⇌ H+ + NADH + (R)-S-Lactoylglutathione  (cytosol)

2. D-lactate dehydrogenase, EC 1.1.1.28
   NAD+ + D-Lactate ⇌ H+ + NADH + Pyruvate  (cytosol)

3. acetate kinase, EC 2.7.2.1, 2.7.2.15
   ATP + Acetate ⇌ ADP + Acetyl phosphate  (cytosol)

4. phosphotransacetylase, EC 2.3.1.8
   Acetyl-CoA + Phosphate ⇌ CoA + Acetyl phosphate  (cytosol)

5. acetyl-CoA synthetase, EC 6.2.1.1
   ATP + CoA + Acetate → Diphosphate + Acetyl-CoA + AMP  (cytosol)